Nicotinate and nicotinamide metabolism in Homo sapiens
Subsystem of blankName (QuantitativeBiology/ai-hackathon-humangem), a genome-scale metabolic model of Homo sapiens. It holds 36 reactions and 46 genes.

reaction | equation | compartment | EC | gene rule | PMID
Isocitrate:NADP+ oxidoreductase (decarboxylating) | isocitrate + NADP+ <=> AKG + CO2 + NADPH | peroxisome | 1.1.1.42 | IDH1 | 15173171, 10521434
NADH:ferricytochrome-b5 oxidoreductase | 2 ferricytochrome B5 + NADH <=> 2 ferrocytochrome B5 + H+ + NAD+ | cytosol | 1.6.2.2 | CYB5R4 or CYB5R3 or CYB5R1 or CYB5R2 or CYB5R5 | 2500149, 6841358, 7294831, 8143727
3-Hydroxyanthranilate:oxygen 3,4-oxidoreductase (decyclizing) | 3-hydroxyanthranilate + O2 => 2-amino-3-carboxymuconate semialdehyde + H+ | cytosol | 1.13.11.6 | HAAO | 12007609
Nicotinate-nucleotide:pyrophosphate phosphoribosyltransferase (carboxylating) | 2 H+ + PRPP + quinolinate => CO2 + nicotinate ribonucleotide + PPi | cytosol | 2.4.2.19 | QPRT | 17868694
nicotinate D-ribonucleotide phosphohydrolase | H2O + nicotinate ribonucleotide => nicotinate D-ribonucleoside + Pi | cytosol | 3.1.3.5 | ACP3 or NT5C2 or NT5C1A or NT5C3A or NT5C or NT5E or NT5C3B or RBAK or NT5C1B or NT5M | 11690631, 17405878, 6284244, 7999131
ATP:beta-D-ribosylnicotinate 5-phosphotransferase | ATP + nicotinate D-ribonucleoside => ADP + H+ + nicotinate ribonucleotide | cytosol | - | NMRK2 or NMRK1 | -
ATP:nicotinamide-nucleotide adenylyltransferase | ATP + H+ + nicotinate ribonucleotide => deamido-NAD + PPi | cytosol | 2.7.7.1, 2.7.7.18 | NMNAT2 or NMNAT3 or NMNAT1 | -
Deamino-NAD+ nucleotidohydrolase | deamido-NAD + H2O => AMP + 2 H+ + nicotinate ribonucleotide | cytosol | 3.6.1.22, 3.6.1.9 | NUDT12 or ENPP3 or ENPP1 | 11579996, 11946484
Deamido-NAD+:L-glutamine amido-ligase (AMP-forming) | ATP + deamido-NAD + glutamine + H2O => AMP + glutamate + H+ + NAD+ + PPi | cytosol | 6.3.5.1 | NADSYN1 | 11947665, 12547821, 2107886
deamido-NAD+:ammonia ligase (AMP-forming) | ATP + deamido-NAD + NH3 => AMP + NAD+ + PPi | cytosol | 6.3.5.1 | NADSYN1 | -
Nicotinate D-ribonucleoside:orthophosphate ribosyltransferase | nicotinate D-ribonucleoside + Pi => H+ + nicotinate + ribose-1-phosphate | cytosol | 2.4.2.1 | PNP | 2301, 37803
5-phospho-alpha-D-ribose 1-diphosphate:nicotinate ligase (ADP, diphosphate-forming) | H+ + nicotinate + PRPP => nicotinate ribonucleotide + PPi | cytosol | 2.4.2.11 | NAPRT | 17604275
MAR08791 | H+ + nicotinamide + ribose-1-phosphate <=> nicotinamide ribonucleoside + Pi | cytosol | 2.4.2.1 | PNP | -
MAR04265 | ATP + nicotinamide ribonucleoside => ADP + H+ + nicotinamide D-ribonucleotide | cytosol | 2.7.1.22 | NMRK2 or NMRK1 | -
nicotinamide-D-ribonucleotide amidohydrolase | H2O + nicotinamide D-ribonucleotide => H+ + NH3 + nicotinate ribonucleotide | cytosol | 3.5.1.42 | - | 7021549
MAR04264 | H2O + nicotinamide D-ribonucleotide => nicotinamide ribonucleoside + Pi | cytosol | 3.1.3.5 | ACP3 or NT5C2 or NT5C1A or NT5C3A or NT5C or NT5E or NT5C3B or NT5C1B or NT5M | -
Nicotinamide-Nucleotide Adenylyltransferase | ATP + H+ + nicotinamide D-ribonucleotide => NAD+ + PPi | cytosol | 2.7.4.6 | NMNAT2 or NMNAT3 | -
MAR04263 | H2O + NAD+ => AMP + 2 H+ + nicotinamide D-ribonucleotide | cytosol | 3.6.1.22 | NUDT12 | -
MAR04267 | ATP + H+ + nicotinamide D-ribonucleotide => NAD+ + PPi | mitochondria | 2.7.7.1 | NMNAT2 or NMNAT3 or NMNAT1 | -
ATP:NAD+ 2'-phosphotransferase | ATP + NAD+ => ADP + H+ + NADP+ | mitochondria | 2.7.1.23 | NADK2 | 11594753
ATP:NAD+ 2'-phosphotransferase | ATP + NAD+ => ADP + H+ + NADP+ | cytosol | 2.7.1.23 | NADK | 11594753
NADP+ 2'-phosphohydrolase | H2O + NADP+ => NAD+ + Pi | cytosol | 3.1.3.2 | ACP3 or ACP5 or ACP4 or PXYLP1 or ACP6 or ACP7 | -
ATP:nicotinamide-nucleotide adenylyltransferase | ATP + H+ + nicotinate ribonucleotide => deamido-NAD + PPi | nucleus | 2.7.7.1 | NMNAT1 | -
deamido-NAD+:ammonia ligase (AMP-forming) | ATP + deamido-NAD + NH3 => AMP + NAD+ + PPi | nucleus | 6.3.5.1 | NADSYN1 | -
NAD+ glycohydrolase | H2O + NAD+ => ADP-ribose + H+ + nicotinamide | extracellular | 3.2.2.5 | CD38 or BST1 | -
NAD+ glycohydrolase | H2O + NAD+ => ADP-ribose + H+ + nicotinamide | cytosol | 3.2.2.5 | CD38 or BST1 | -
nicotinamide-D-ribonucleotide:diphosphate phospho-alpha-D-ribosyltransferase | H+ + nicotinamide + PRPP => nicotinamide D-ribonucleotide + PPi | cytosol | 2.4.2.12 | NAMPT | 12555668, 1443581, 14612543, 4344987, 6176238
S-Adenosyl-L-methionine:nicotinamide N-methyltransferase | nicotinamide + SAM => 1-methylnicotinamide + SAH | cytosol | 2.1.1.1 | NNMT | -
Aldehyde:oxygen oxidoreductase | 1-methylnicotinamide + H2O + O2 => H+ + H2O2 + N1-methyl-4-pyridone-5-carboxamide | cytosol | 1.2.3.1 | AOX1 | -
Aldehyde:oxygen oxidoreductase | 1-methylnicotinamide + H2O + O2 => H+ + H2O2 + N1-methyl-2-pyridone-5-carboxamide | cytosol | 1.2.3.1 | AOX1 | -
NAD+:protein-L-arginine ADP-D-ribosyltransferase | [protein]-L-arginine + NAD+ => [protein]-omega-N-(ADP-D-ribosyl)-L-arginine + H+ + nicotinamide | cytosol | 2.4.2.31 | SIRT6 or ART4 or ART1 or ART3 or ART5 | -
NAD+:protein-L-arginine ADP-D-ribosyltransferase | [protein]-L-arginine + H2O + NAD+ => [protein] + H+ + N(omega)-(ADP-D-ribosyl)-L-arginine + nicotinamide | cytosol | 2.4.2.31 | SIRT6 or ART4 or ART1 or ART3 or ART5 | -
NADP+:nicotinate ADP-ribosyltransferase | H2O + NADP+ => ADP-ribose-2-phosphate + H+ + nicotinamide | cytosol | 3.2.2.5 | CD38 or BST1 | -
NADP+:nicotinate ADP-ribosyltransferase | H2O + NADP+ => ADP-ribose-2-phosphate + H+ + nicotinamide | extracellular | 3.2.2.5 | CD38 or BST1 | -
MAR08790 | ATP + H+ + nicotinamide D-ribonucleotide => NAD+ + PPi | nucleus | 2.7.7.1 | NMNAT1 | -
Nicotinate-Nucleotide Adenylyltransferase, Mitochondrial | ATP + H+ + nicotinate ribonucleotide => PPi + deamido-NAD | mitochondria | 2.7.7.18 | NMNAT3 | 12574164